Cardiolipin Biosynthesis CL(10:0/14:0/18:0/22:1(9Z)) (PW004139)

Organism: Saccharomyces cerevisiae S288C
Source: YMDB

Reactions of these enzymes among the pathway's metabolites
1. PA(10:0/14:0) + Hydrogen Ion + Cytidine triphosphate => Pyrophosphate + CDP-DG(10:0/14:0); enzyme: Phosphatidate cytidylyltransferase (CDS1), Phosphatidate cytidylyltransferase, mitochondrial (TAM41)
2. CDP-DG(10:0/14:0) + Glycerol 3-phosphate => PGP(16:0/16:0) + Hydrogen Ion + Cytidine monophosphate; enzyme: CDP-diacylglycerol--glycerol-3-phosphate 3-phosphatidyltransferase (PGS1)
3. PGP(16:0/16:0) + water => phosphate + PG(16:0/16:0); enzyme: Phosphatidylglycerophosphatase GEP4, mitochondrial (GEP4)
4. PG(16:0/16:0) + CDP-DG(18:0/22:1(9Z)) => Cytidine monophosphate + Hydrogen Ion + CL(10:0/14:0/18:0/22:1(9Z)); enzyme: Cardiolipin synthase (CRD1)
5. CL(10:0/14:0/18:0/22:1(9Z)) => 1-MLCL(0:0/10:0/14:0/18:0); enzyme: Cld1p (N1P9W4)
6. 2-MLCL(10:0/14:0/18:0/0:0) => CL(10:0/14:0/18:0/22:1(9Z)); enzyme: Taz1p (N1NWI7)

Proteins
Probable 1-acyl-sn-glycerol-3-phosphate acyltransferase (SLC1, YDL052C, P33333); Glycerol-3-phosphate O-acyltransferase 1 (GPT1, YBL011W, P32784); Glycerol-3-phosphate O-acyltransferase 2 (GPT2, YKR067W, P36148); Lysophospholipid acyltransferase (ALE1, YOR175C, Q08548); CDP-diacylglycerol--glycerol-3-phosphate 3-phosphatidyltransferase (PGS1, YCL004W, P25578); Phosphatidate cytidylyltransferase (CDS1, YBR029C, P38221); Cardiolipin synthase (CRD1, YDL142C, Q07560); Lipase 5 (TGL5, YOR081C, Q12043); Lipase 4 (TGL4, YKR089C, P36165); Phosphatidylglycerophosphatase GEP4, mitochondrial (GEP4, YHR100C, P38812); Taz1p (N1NWI7); Cld1p (N1P9W4); Mitochondrial distribution and morphology protein 35 (MDM35, YKL053C-A, O60200); Mitochondrial distribution and morphology protein 10 (MDM10, YAL010C, P18409); Maintenance of mitochondrial morphology protein 1 (MMM1, YLL006W, P41800); Mitochondrial distribution and morphology protein 34 (MDM34, YGL219C, P53083); Phosphatidate cytidylyltransferase, mitochondrial (TAM41, YGR046W, P53230); Protein UPS1, mitochondrial (UPS1, YLR193C, Q05776); Lysophosphatidic acid:oleoyl-CoA acyltransferase 1 (LOA1, YPR139C, Q06508); Mitochondrial distribution and morphology protein 12 (MDM12, YOL009C, Q92328)

Metabolites
Coenzyme A; Glycerol 3-phosphate; Pyrophosphate; LPA(16:0/0:0); Cytidine triphosphate; Palmityl-CoA; Dihydroxyacetone phosphate; Cytidine monophosphate; NADPH; NADP; hexadec-2-enoyl-CoA; palmitoyl-CoA; hydron; water; phosphate; PA(16:0/16:1(9Z)); CL(10:0/14:0/18:0/22:1(9Z)); 1-MLCL(0:0/10:0/14:0/18:0); 2-MLCL(10:0/14:0/18:0/0:0); CDP-DG(10:0/14:0); CDP-DG(18:0/22:1(9Z)); PA(10:0/14:0); PGP(16:0/16:0); PG(16:0/16:0); Glycerone phosphate